Cofactor and Prosthetic Group Biosynthesis in an organism or community that the file does not name
Subsystem of MYb416 (Mvgnu/glyclact), a genome-scale metabolic model of an organism or community that the file does not name. It holds 157 reactions and 174 genes.
The model file names no subsystems; reactions are grouped by the subsystem or pathway that their identifiers have in BiGG, VMH, KEGG or MetaCyc, so a group may be only a fragment of its pathway.

1. P-aminobenzoyl-glutamate hydrolase (4ABZGLUH)
   4-aminobenzoyl-glutamate + H2O ⇌ 4-Aminobenzoate + L-Glutamate  (cytosol)
   Genes: DNICLGPH_01624 and DNICLGPH_01625

2. Dihydropteroate synthase (DHPS2), EC 2.5.1.15
   4-Aminobenzoate + 6-hydroxymethyl-dihydropterin pyrophosphate → Dihydropteroate + Diphosphate  (cytosol)
   Genes: DNICLGPH_05486
   Rhea 19949, 19950; KEGG R03067; MetaNetX MNXR140085

3. Dihydrofolate synthase (DHFS), EC 6.3.2.12, 6.3.2.17
   ATP + Dihydropteroate + L-Glutamate → ADP + 7,8-Dihydrofolate + H+ + Phosphate  (cytosol)
   Genes: DNICLGPH_04108
   Rhea 23584, 23585; KEGG R02237; MetaNetX MNXR140043

4. Dihydrofolate reductase (DHFR), EC 1.5.1.3
   7,8-Dihydrofolate + H+ + NADPH ⇌ NADP+ + 5,6,7,8-Tetrahydrofolate  (cytosol)
   Genes: DNICLGPH_04906
   Rhea 15009, 15010; KEGG R00939; MetaNetX MNXR97401

5. Gamma-glutamylcysteine synthetase (GLUCYS), EC 6.3.2.2
   ATP + L-Cysteine + L-Glutamate → ADP + Gamma-L-Glutamyl-L-cysteine + H+ + Phosphate  (cytosol)
   Genes: DNICLGPH_00887
   Rhea 13285, 13286; KEGG R00894; MetaNetX MNXR100074

6. Glutathione synthetase (GTHS), EC 6.3.2.3
   ATP + Gamma-L-Glutamyl-L-cysteine + Glycine → ADP + Reduced glutathione + H+ + Phosphate  (cytosol)
   Genes: DNICLGPH_01789
   Rhea 13557, 13558; KEGG R00497; MetaNetX MNXR100450

7. Formaldehyde glutathione ligase (spontaneous) (FALGTHLs), EC 4.4.1.22
   Formaldehyde + Reduced glutathione ⇌ Hydroxymethylglutathione  (cytosol)
   Genes: none (spontaneous)
   Rhea 22488, 22489; KEGG R06982; MetaNetX MNXR99239

8. Formaldehyde dehydrogenase (FALDH2), EC 1.1.1.284
   Hydroxymethylglutathione + NAD+ ⇌ S-Formylglutathione + H+ + NADH  (cytosol)
   Genes: DNICLGPH_03986
   Rhea 19985, 19986; KEGG R06983; MetaNetX MNXR99237

9. S-Formylglutathione hydralase (SFGTHi), EC 3.1.2.12
   S-Formylglutathione + H2O → Formate + Reduced glutathione + H+  (cytosol)
   Genes: DNICLGPH_03987
   Rhea 14961, 14962; KEGG R00527; MetaNetX MNXR104357

10. Glutathione oxidoreductase (GTHOr), EC 1.8.1.7
   Oxidized glutathione + H+ + NADPH ⇌ 2 Reduced glutathione + NADP+  (cytosol)
   Genes: DNICLGPH_00456
   Rhea 11740, 11741; KEGG R00115; MetaNetX MNXR100098

11. Glutamyl-tRNA synthetase (GLUTRS), EC 6.1.1.17, 6.1.1.24
   ATP + L-Glutamate + TRNA (Glu) → AMP + L-Glutamyl-tRNA(Glu) + Diphosphate  (cytosol)
   Genes: DNICLGPH_04224 or DNICLGPH_05023
   KEGG R05578; MetaNetX MNXR100295

12. Glutamyl-tRNA reductase (GLUTRR), EC 1.2.1.70
   L-Glutamyl-tRNA(Glu) + H+ + NADPH → L-Glutamate 1-semialdehyde + NADP+ + TRNA (Glu)  (cytosol)
   Genes: DNICLGPH_02975
   KEGG R04109; MetaNetX MNXR100294

13. Glutamate-1-semialdehyde aminotransferase (G1SAT), EC 5.4.3.8
   L-Glutamate 1-semialdehyde ⇌ 5-Amino-4-oxopentanoate  (cytosol)
   Genes: DNICLGPH_05041
   Rhea 14265, 14266; KEGG R02272; MetaNetX MNXR99850

14. Porphobilinogen synthase (PPBNGS), EC 4.2.1.24
   2 5-Amino-4-oxopentanoate → 2 H2O + H+ + Porphobilinogen  (cytosol)
   Genes: DNICLGPH_03659
   Rhea 24064, 24065; KEGG R00036; MetaNetX MNXR103095

15. Hydroxymethylbilane synthase (HMBS), EC 2.5.1.61, 4.3.1.8
   H2O + 4 Porphobilinogen → Hydroxymethylbilane + 4 Ammonium  (cytosol)
   Genes: DNICLGPH_01129
   Rhea 13185, 13186; KEGG R00084; MetaNetX MNXR100658

16. Uroporphyrinogen-III synthase (UPP3S), EC 4.2.1.75
   Hydroxymethylbilane → H2O + Uroporphyrinogen III  (cytosol)
   Genes: DNICLGPH_01128
   Rhea 18965, 18966; KEGG R03165; MetaNetX MNXR105139

17. Uroporphyrinogen methyltransferase (UPP3MT), EC 2.1.1.107
   2 S-Adenosyl-L-methionine + Uroporphyrinogen III → 2 S-Adenosyl-L-homocysteine + Dihydrosirohydrochlorin + H+  (cytosol)
   Genes: DNICLGPH_00069 or DNICLGPH_00936 or DNICLGPH_01127 or DNICLGPH_03004
   Rhea 32459, 32460; KEGG R03194; MetaNetX MNXR105137

18. Sirohydrochlorin dehydrogenase (NAD) (SHCHD2), EC 1.3.1.76
   Dihydrosirohydrochlorin + NAD+ → H+ + NADH + Sirohydrochlorin  (cytosol)
   Genes: DNICLGPH_00936
   Rhea 15613, 15614; KEGG R03947; MetaNetX MNXR104373

19. Sirohydrochlorin ferrochelatase (SHCHF), EC 4.99.1.4
   Fe2+ + Sirohydrochlorin → 3 H+ + Siroheme  (cytosol)
   Genes: DNICLGPH_00936 or DNICLGPH_03004
   Rhea 24360, 24361; KEGG R02864; MetaNetX MNXR104375

20. Uroporphyrinogen decarboxylase (uroporphyrinogen III) (UPPDC1), EC 4.1.1.37
   4 H+ + Uroporphyrinogen III → 4 CO2 + Coproporphyrinogen III  (cytosol)
   Genes: DNICLGPH_04426
   Rhea 19865, 19866; KEGG R03197; MetaNetX MNXR105140

21. Coproporphyrinogen oxidase (O2 required) (CPPPGO), EC 1.3.3.3
   Coproporphyrinogen III + 2 H+ + O2 → 2 CO2 + 2 H2O + Protoporphyrinogen IX  (cytosol)
   Genes: DNICLGPH_04253
   Rhea 18257, 18258; KEGG R03220; MetaNetX MNXR96880

22. Protoporphyrinogen oxidase (aerobic) (PPPGO), EC 1.3.3.4
   1.5 O2 + Protoporphyrinogen IX → 3 H2O + Protoporphyrin  (cytosol)
   Genes: DNICLGPH_01126 or DNICLGPH_01176 or DNICLGPH_02977 or DNICLGPH_04166
   MetaNetX MNXR103128

23. Ferrochelatase (FCLT), EC 4.99.1.1
   Fe2+ + Protoporphyrin → 2 H+ + Protoheme  (cytosol)
   Genes: DNICLGPH_02026 or DNICLGPH_03681 or DNICLGPH_04248
   Rhea 22584, 22585; KEGG R00310; MetaNetX MNXR99471

24. Heme O synthase (HEMEOS), EC 2.5.1.-
   Farnesyl diphosphate + H2O + Protoheme → Heme O C49H56FeN4O5 + Diphosphate  (cytosol)
   Genes: DNICLGPH_01962
   Rhea 28070, 28071; KEGG R07411; MetaNetX MNXR100596

25. Protoporphyrinogen oxidase (anaerobic) (PPPGO3), EC 1.3.3.4
   3 Fumarate + Protoporphyrinogen IX → Protoporphyrin + 3 Succinate  (cytosol)
   Genes: DNICLGPH_01176
   MetaNetX MNXR103130

26. Oxygen Independent coproporphyrinogen-III oxidase (CPPPGO2), EC 1.3.98.3, 1.3.99.22
   2 S-Adenosyl-L-methionine + Coproporphyrinogen III → 2 CO2 + 2 5'-Deoxyadenosine + 2 L-Methionine + Protoporphyrinogen IX  (cytosol)
   Genes: DNICLGPH_01293 or DNICLGPH_01782
   Rhea 15425, 15426; KEGG R06895; MetaNetX MNXR96881

27. 5'-deoxyadenosine nuclosidase (5DOAN)
   5'-Deoxyadenosine + H2O → 5'-deoxyribose + Adenine  (cytosol)
   Genes: DNICLGPH_05046
   Rhea 29859, 29860; MetaNetX MNXR95069

28. GSEALD
   L-Glutamate 1-semialdehyde + H2O + NADP+ → L-Glutamate + 2 H+ + NADPH  (cytosol)

29. O-Phospho-4-hydroxy-L-threonine:2-oxoglutarate aminotransferase (OHPBAT), EC 2.6.1.52
   L-Glutamate + 2-Oxo-3-hydroxy-4-phosphobutanoate ⇌ 2-Oxoglutarate + O-Phospho-4-hydroxy-L-threonine  (cytosol)
   Genes: DNICLGPH_02438
   Rhea 16573, 16574; KEGG R05085; MetaNetX MNXR102169

30. 2-oxoglutarate decarboxylase (OXGDC2), EC 4.1.1.71
   2-Oxoglutarate + H+ + Thiamine diphosphate → CO2 + Succinate semialdehyde-thiamin diphosphate anion  (cytosol)
   Genes: DNICLGPH_04057
   MetaNetX MNXR102244

31. 2-succinyl-6-hydroxy-2,4-cyclohexadiene 1-carboxylate synthase (SHCHCS2)
   Isochorismate + Succinate semialdehyde-thiamin diphosphate anion → 2-Succinyl-6-hydroxy-2,4-cyclohexadiene-1-carboxylate + Pyruvate + Thiamine diphosphate  (cytosol)
   Genes: DNICLGPH_04057
   MetaNetX MNXR134497

32. O-succinylbenzoate-CoA synthase (SUCBZS), EC 4.2.1.113
   2-Succinyl-6-hydroxy-2,4-cyclohexadiene-1-carboxylate → H2O + O-Succinylbenzoate  (cytosol)
   Genes: DNICLGPH_04054
   Rhea 10196, 10197; KEGG R04031; MetaNetX MNXR108605

33. O-succinylbenzoate-CoA ligase (SUCBZL), EC 6.2.1.26
   ATP + CoA + O-Succinylbenzoate → AMP + Diphosphate + O-Succinylbenzoyl-CoA  (cytosol)
   Genes: DNICLGPH_04053
   Rhea 17009, 17010; KEGG R04030; MetaNetX MNXR104612

34. 1,4-dihydroxy-2-napthoyl-CoA synthase (DHNCOAS)
   H+ + O-Succinylbenzoyl-CoA → 1,4-dihydroxy-2-napthoyl-CoA + H2O  (cytosol)
   Genes: DNICLGPH_04055
   MetaNetX MNXR97412

35. 1,4-dihydroxy-2-napthoyl-CoA thioesterase (DHNCOAT)
   1,4-dihydroxy-2-napthoyl-CoA + H2O → CoA + 1,4-Dihydroxy-2-naphthoate + H+  (cytosol)
   Genes: DNICLGPH_02221 or DNICLGPH_02543 or DNICLGPH_03065
   MetaNetX MNXR97413

36. 1,4-dihydroxy-2-naphthoate octaprenyltransferase (DHNAOT4), EC 2.5.1.74
   1,4-Dihydroxy-2-naphthoate + H+ + All-trans-Octaprenyl diphosphate → 2-Demethylmenaquinol 8 + CO2 + Diphosphate  (cytosol)
   Genes: DNICLGPH_01202
   Rhea 30099, 30100; MetaNetX MNXR97408

37. S-adenosylmethione:2-demthylmenaquinole methyltransferase (menaquinone 8) (AMMQLT8), EC 2.1.1.163
   2-Demethylmenaquinol 8 + S-Adenosyl-L-methionine → S-Adenosyl-L-homocysteine + H+ + Menaquinol 8  (cytosol)
   Genes: DNICLGPH_01161 or DNICLGPH_04390
   Rhea 30063, 30064; MetaNetX MNXR95819

38. Naphthoate synthase (NPHS), EC 4.1.3.36
   O-Succinylbenzoyl-CoA → CoA + 1,4-Dihydroxy-2-naphthoate  (cytosol)
   Genes: DNICLGPH_04055 or DNICLGPH_04987
   Rhea 15525, 15526; KEGG R04150; MetaNetX MNXR102012

39. 1-deoxy-D-xylulose 5-phosphate synthase (DXPS), EC 2.2.1.7
   Glyceraldehyde 3-phosphate + H+ + Pyruvate → CO2 + 1-deoxy-D-xylulose 5-phosphate  (cytosol)
   Genes: DNICLGPH_01954
   Rhea 12605, 12606; KEGG R05636; MetaNetX MNXR97831

40. 1-deoxy-D-xylulose reductoisomerase (DXPRIi), EC 1.1.1.267
   1-deoxy-D-xylulose 5-phosphate + H+ + NADPH → 2-C-methyl-D-erythritol 4-phosphate + NADP+  (cytosol)
   Genes: DNICLGPH_05058
   Rhea 13717, 13718; KEGG R05688; MetaNetX MNXR97830

41. 2-C-methyl-D-erythritol 4-phosphate cytidylyltransferase (MEPCT), EC 2.7.7.60
   2-C-methyl-D-erythritol 4-phosphate + CTP + H+ → 4-(cytidine 5'-diphospho)-2-C-methyl-D-erythritol + Diphosphate  (cytosol)
   Genes: DNICLGPH_00930
   Rhea 13429, 13430; KEGG R05633; MetaNetX MNXR96807

42. 4-(cytidine 5'-diphospho)-2-C-methyl-D-erythritol kinase (CDPMEK), EC 2.7.1.148
   4-(cytidine 5'-diphospho)-2-C-methyl-D-erythritol + ATP → 2-phospho-4-(cytidine 5'-diphospho)-2-C-methyl-D-erythritol + ADP + H+  (cytosol)
   Genes: DNICLGPH_02973
   Rhea 18437, 18438; KEGG R05634; MetaNetX MNXR96558

43. 2-C-methyl-D-erythritol 2,4-cyclodiphosphate synthase (MECDPS), EC 4.6.1.12
   2-phospho-4-(cytidine 5'-diphospho)-2-C-methyl-D-erythritol → 2-C-methyl-D-erythritol 2,4-cyclodiphosphate + CMP  (cytosol)
   Genes: DNICLGPH_00929
   Rhea 23864, 23865; KEGG R05637; MetaNetX MNXR101424

44. 2C-methyl-D-erythritol 2,4 cyclodiphosphate dehydratase (MECDPDH2)
   2-C-methyl-D-erythritol 2,4-cyclodiphosphate + NADH → 1-hydroxy-2-methyl-2-(E)-butenyl 4-diphosphate + H2O + NAD+  (cytosol)
   Genes: DNICLGPH_04344
   MetaNetX MNXR101448

45. 1-hydroxy-2-methyl-2-(E)-butenyl 4-diphosphate reductase (dmpp) (DMPPS), EC 1.17.1.2
   1-hydroxy-2-methyl-2-(E)-butenyl 4-diphosphate + H+ + NADH → Dimethylallyl diphosphate + H2O + NAD+  (cytosol)
   Genes: DNICLGPH_02441 or DNICLGPH_04888
   MetaNetX MNXR97524

46. Dimethylallyltranstransferase (DMATT), EC 2.5.1.1
   Dimethylallyl diphosphate + Isopentenyl diphosphate → Geranyl diphosphate + Diphosphate  (cytosol)
   Genes: DNICLGPH_01955
   Rhea 22408, 22409; KEGG R01658; MetaNetX MNXR97512

47. Geranyltranstransferase (GRTT), EC 2.5.1.10
   Geranyl diphosphate + Isopentenyl diphosphate → Farnesyl diphosphate + Diphosphate  (cytosol)
   Genes: DNICLGPH_01955
   Rhea 19361, 19362; KEGG R02003; MetaNetX MNXR99634

48. Octaprenyl pyrophosphate synthase (OCTDPS), EC 2.5.1.90
   Farnesyl diphosphate + 5 Isopentenyl diphosphate → All-trans-Octaprenyl diphosphate + 5 Diphosphate  (cytosol)
   Genes: DNICLGPH_05505
   Rhea 27798, 27799; KEGG R09248; MetaNetX MNXR102153

49. Hydroxybenzoate octaprenyltransferase (HBZOPT), EC 2.5.1.39
   4-Hydroxybenzoate + All-trans-Octaprenyl diphosphate → 3-Octaprenyl-4-hydroxybenzoate + Diphosphate  (cytosol)
   Genes: DNICLGPH_01066
   Rhea 27782, 27783; KEGG R05615; MetaNetX MNXR100566

50. Octaprenyl-hydroxybenzoate decarboxylase (OPHBDC), EC 4.1.1.98
   3-Octaprenyl-4-hydroxybenzoate + H+ → 2-Octaprenylphenol + CO2  (cytosol)
   Genes: DNICLGPH_01169 or DNICLGPH_04104 or (DNICLGPH_01169 and DNICLGPH_04104)
   Rhea 27778, 27779; KEGG R04986; MetaNetX MNXR102201

51. 2-Octaprenylphenol hydroxylase (OPHHX)
   2-Octaprenylphenol + 0.5 O2 → 2-Octaprenyl-6-hydroxyphenol  (cytosol)
   Genes: DNICLGPH_01163
   MetaNetX MNXR102203

52. 2-Octaprenylphenol hydroxylase (NADPH) (OPHHXy)
   2-Octaprenylphenol + H+ + NADPH + O2 → 2-Octaprenyl-6-hydroxyphenol + H2O + NADP+  (cytosol)
   Genes: DNICLGPH_01819

53. Undecaprenyl diphosphate synthase (UDCPDPS), EC 2.5.1.31
   Farnesyl diphosphate + 8 Isopentenyl diphosphate + H+ → 8 Diphosphate + Undecaprenyl diphosphate  (cytosol)
   Genes: DNICLGPH_05059
   MetaNetX MNXR105043

54. Isopentenyl-diphosphate D-isomerase (IPDDI), EC 5.3.3.2
   Isopentenyl diphosphate ⇌ Dimethylallyl diphosphate  (cytosol)
   Genes: DNICLGPH_02318 or DNICLGPH_04096
   Rhea 23284, 23285; KEGG R01123; MetaNetX MNXR100796

55. 1-hydroxy-2-methyl-2-(E)-butenyl 4-diphosphate reductase (ipdp) (IPDPS), EC 1.17.1.2
   1-hydroxy-2-methyl-2-(E)-butenyl 4-diphosphate + H+ + NADH → H2O + Isopentenyl diphosphate + NAD+  (cytosol)
   Genes: DNICLGPH_02441 or DNICLGPH_04888
   MetaNetX MNXR100874

56. Pyridoxine 5'-phosphate synthase (PDX5PS)
   1-deoxy-D-xylulose 5-phosphate + NAD+ + O-Phospho-4-hydroxy-L-threonine → CO2 + 2 H2O + H+ + NADH + Pyridoxine 5'-phosphate + Phosphate  (cytosol)
   Genes: DNICLGPH_04910 or DNICLGPH_05005 or (DNICLGPH_04378 and DNICLGPH_04910)
   MetaNetX MNXR102439

57. Pyridoxine 5'-phosphate oxidase (PDX5POi), EC 1.4.3.5
   O2 + Pyridoxine 5'-phosphate → Hydrogen peroxide + Pyridoxal 5'-phosphate  (cytosol)
   Genes: DNICLGPH_03108
   Rhea 15149, 15150; KEGG R00278; MetaNetX MNXR102438

58. D-alanine transaminase (ALATA_D2)
   D-Alanine + Pyridoxal 5'-phosphate → Pyridoxamine 5'-phosphate + Pyruvate  (cytosol)
   Genes: DNICLGPH_02412 or DNICLGPH_04362 or (DNICLGPH_02412 and DNICLGPH_04362)
   Rhea 28562, 28563; KEGG R01147; MetaNetX MNXR95697

59. Pyridoxamine 5'-phosphate oxidase (PYAM5PO), EC 1.4.3.5
   H2O + O2 + Pyridoxamine 5'-phosphate → Hydrogen peroxide + Ammonium + Pyridoxal 5'-phosphate  (cytosol)
   Genes: DNICLGPH_03108
   Rhea 15817, 15818; KEGG R00277; MetaNetX MNXR103355

60. Alanine transaminase (ALATA_L2)
   L-Alanine + Pyridoxal 5'-phosphate → Pyridoxamine 5'-phosphate + Pyruvate  (cytosol)
   Genes: DNICLGPH_02412 or DNICLGPH_04362 or (DNICLGPH_02412 and DNICLGPH_04362)
   Rhea 30023, 30024; MetaNetX MNXR95699

61. Pyridoxal 5-phosphate phosphatase (PYDXPP), EC 3.1.3.74
   H2O + Pyridoxal 5'-phosphate → Phosphate + Pyridoxal  (cytosol)
   Genes: DNICLGPH_01152 or DNICLGPH_01983 or DNICLGPH_02178 or DNICLGPH_02260
   Rhea 20533, 20534; KEGG R00173; MetaNetX MNXR103368

62. Pyridoxal kinase (PYDXK), EC 2.7.1.35
   ATP + Pyridoxal → ADP + H+ + Pyridoxal 5'-phosphate  (cytosol)
   Genes: DNICLGPH_03111
   Rhea 10224, 10225; KEGG R00174; MetaNetX MNXR103361

63. Pyridoxine 5-phosphate phosphatase (PDXPP), EC 3.1.3.74
   H2O + Pyridoxine 5'-phosphate → Phosphate + Pyridoxine  (cytosol)
   Genes: DNICLGPH_02260
   Rhea 25112, 25113; KEGG R01911; MetaNetX MNXR102440

64. Pyridoxine kinase (PYDXNK), EC 2.7.1.35
   ATP + Pyridoxine → ADP + H+ + Pyridoxine 5'-phosphate  (cytosol)
   Genes: DNICLGPH_03111
   Rhea 25108, 25109; KEGG R01909; MetaNetX MNXR103362

65. Thiazole phosphate synthesis (THZPSN)
   ATP + L-Cysteine + 1-deoxy-D-xylulose 5-phosphate + L-Tyrosine → 4-Hydroxy-benzyl alcohol + 4-Methyl-5-(2-phosphoethyl)-thiazole + L-Alanine + AMP + CO2 + H2O + H+ + Diphosphate  (cytosol)
   Genes: DNICLGPH_00583 or DNICLGPH_00975 or DNICLGPH_01951 or (DNICLGPH_01957 and DNICLGPH_04354) or (DNICLGPH_00583 and DNICLGPH_01957 and DNICLGPH_01958) or (DNICLGPH_00584 and DNICLGPH_01957 and DNICLGPH_04354) or (DNICLGPH_00583 and DNICLGPH_00584 and DNICLGPH_01957 and DNICLGPH_04354)
   MetaNetX MNXR104858

66. Thiamine-phosphate diphosphorylase (TMPPP), EC 2.5.1.3
   2-Methyl-4-amino-5-hydroxymethylpyrimidine diphosphate + 4-Methyl-5-(2-phosphoethyl)-thiazole + H+ → Diphosphate + Thiamin monophosphate  (cytosol)
   Genes: DNICLGPH_04432
   Rhea 22328, 22329; KEGG R03223; MetaNetX MNXR104908

67. Thiamine-phosphate kinase (TMPK), EC 2.7.4.16
   ATP + Thiamin monophosphate → ADP + Thiamine diphosphate  (cytosol)
   Genes: DNICLGPH_01951 or DNICLGPH_01957
   Rhea 15913, 15914; KEGG R00617; MetaNetX MNXR104907

68. Thiamin pyrophosphatase (TDP), EC 3.6.1.-, 3.6.1.15
   H2O + Thiamine diphosphate → H+ + Phosphate + Thiamin monophosphate  (cytosol)
   Genes: DNICLGPH_02873
   Rhea 27998, 27999; KEGG R00615; MetaNetX MNXR104756

69. 8-amino-7-oxononanoate synthase (AOXSr), EC 2.3.1.47
   L-Alanine + H+ + Pimeloyl-CoA ⇌ 8-Amino-7-oxononanoate + CO2 + CoA  (cytosol)
   Genes: DNICLGPH_02275 or DNICLGPH_02943
   Rhea 20712, 20713; KEGG R03210; MetaNetX MNXR95854

70. Adenosylmethionine-8-amino-7-oxononanoate transaminase (AMAOTr), EC 2.6.1.62
   8-Amino-7-oxononanoate + S-Adenosyl-L-methionine ⇌ S-Adenosyl-4-methylthio-2-oxobutanoate + 7,8-Diaminononanoate  (cytosol)
   Genes: DNICLGPH_02273
   Rhea 16861, 16862; KEGG R03231; MetaNetX MNXR95806

71. Dethiobiotin synthase (DBTS), EC 6.3.3.3
   ATP + CO2 + 7,8-Diaminononanoate → ADP + Dethiobiotin + 3 H+ + Phosphate  (cytosol)
   Genes: DNICLGPH_02277 or DNICLGPH_03156
   Rhea 15805, 15806; KEGG R03182; MetaNetX MNXR97180

72. Biotin synthase (BTS4), EC 2.8.1.6
   S-Adenosyl-L-methionine + Dethiobiotin + Sulfur → Biotin + 5'-Deoxyadenosine + H+ + L-Methionine  (cytosol)
   Genes: DNICLGPH_02274
   MetaNetX MNXR138149

73. 2-succinyl-5-enolpyruvyl-6-hydroxy-3-cyclohexene-1-carboxylate synthase (SEPHCHCS), EC 2.2.1.9
   2-Oxoglutarate + H+ + Isochorismate → 2-succinyl-5-enolpyruvyl-6-hydroxy-3-cyclohexene-1-carboxylate + CO2  (cytosol)
   Genes: DNICLGPH_04057
   Rhea 25593, 25594; KEGG R08165; MetaNetX MNXR104329

74. 2-succinyl-6-hydroxy-2,4-cyclohexadiene 1-carboxylate synthase (SHCHCS3), EC 4.2.99.20
   2-succinyl-5-enolpyruvyl-6-hydroxy-3-cyclohexene-1-carboxylate → 2-Succinyl-6-hydroxy-2,4-cyclohexadiene-1-carboxylate + Pyruvate  (cytosol)
   Genes: DNICLGPH_04056
   Rhea 25597, 25598; KEGG R08166; MetaNetX MNXR111742

75. 4-Hydroxy-L-threonine synthase (4HTHRS), EC 4.2.3.1
   H2O + O-Phospho-4-hydroxy-L-threonine → 4-Hydroxy-L-threonine + Phosphate  (cytosol)
   Genes: DNICLGPH_04859
   Rhea 30659, 30660; KEGG R05086; MetaNetX MNXR95024

76. 4-Hydroxy-L-threonine kinase (4HTHRK), EC 2.7.1
   4-Hydroxy-L-threonine + ATP → ADP + H+ + O-Phospho-4-hydroxy-L-threonine  (cytosol)
   Genes: DNICLGPH_04858
   Rhea 28787, 28788; MetaNetX MNXR95023

77. 4-amino-4-deoxychorismate synthase (ADCS), EC 2.6.1.85
   Chorismate + L-Glutamine → 4-amino-4-deoxychorismate + L-Glutamate  (cytosol)
   Genes: DNICLGPH_04479 and DNICLGPH_05251
   Rhea 11672, 11673; KEGG R01716; MetaNetX MNXR95440

78. 4-aminobenzoate synthase (ADCL), EC 4.1.3.38
   4-amino-4-deoxychorismate → 4-Aminobenzoate + H+ + Pyruvate  (cytosol)
   Genes: DNICLGPH_01065 or DNICLGPH_02615
   Rhea 16201, 16202; KEGG R05553; MetaNetX MNXR95436

79. Adenosyl cobinamide kinase (ADOCBIK), EC 2.7.1.156
   Adenosyl cobinamide + ATP → Adenosyl cobinamide phosphate + ADP + H+  (cytosol)
   Genes: DNICLGPH_02626
   KEGG R05221; MetaNetX MNXR95465

80. S-adenosylmethione:2-demethylmenaquinone methyltransferase (AMMQT8_2)
   2-Demethylmenaquinone 8 + S-Adenosyl-L-methionine → S-Adenosyl-L-homocysteine + H+ + Menaquinone 8  (cytosol)
   Genes: DNICLGPH_01043 or DNICLGPH_01161
   MetaNetX MNXR95823

81. L-aspartate oxidase (ASPO4)
   L-Aspartate + Menaquinone 8 → H+ + Iminoaspartate + Menaquinol 8  (cytosol)
   Genes: DNICLGPH_04389
   Rhea 29191, 29192; MetaNetX MNXR96092

82. Quinolinate synthase (QULNS), EC 2.5.1.72
   Dihydroxyacetone phosphate + Iminoaspartate → 2 H2O + Phosphate + Quinolinate  (cytosol)
   Genes: DNICLGPH_02243
   Rhea 25888, 25889; KEGG R04292; MetaNetX MNXR103400

83. Nicotinate-nucleotide diphosphorylase (carboxylating) (NNDPR), EC 2.4.2.19
   2 H+ + 5-Phospho-alpha-D-ribose 1-diphosphate + Quinolinate → CO2 + Nicotinate D-ribonucleotide + Diphosphate  (cytosol)
   Genes: DNICLGPH_04961
   Rhea 12733, 12734; KEGG R03348; MetaNetX MNXR101980

84. 4-amino-2-methyl-5-phosphomethylpyrimidine synthetase (AMPMS2)
   5-amino-1-(5-phospho-D-ribosyl)imidazole + H2O + NAD+ → 4-Amino-2-methyl-5-phosphomethylpyrimidine + 2 Formate + 3 H+ + NADH  (cytosol)
   Genes: DNICLGPH_04431
   MetaNetX MNXR142626

85. Phosphomethylpyrimidine kinase (PMPK), EC 2.7.4.7
   4-Amino-2-methyl-5-phosphomethylpyrimidine + ATP → 2-Methyl-4-amino-5-hydroxymethylpyrimidine diphosphate + ADP  (cytosol)
   Genes: DNICLGPH_03957
   MetaNetX MNXR143305

86. 2-Methyl-4-amino-5-hydroxymethylpyrimidine diphosphatase (2MAHMP)
   2-Methyl-4-amino-5-hydroxymethylpyrimidine diphosphate + H2O → 4-Amino-2-methyl-5-phosphomethylpyrimidine + H+ + Phosphate  (cytosol)
   Genes: DNICLGPH_01983 or DNICLGPH_02873
   MetaNetX MNXR142616

87. Aspartate 1-decarboxylase (ASP1DC), EC 4.1.1.11, 4.1.1.15
   L-Aspartate + H+ → Beta-Alanine + CO2  (cytosol)
   Genes: DNICLGPH_05018
   Rhea 19497, 19498; KEGG R00489; MetaNetX MNXR96077

88. Pantothenate synthase (PANTS), EC 6.3.2.1
   Beta-Alanine + ATP + (R)-Pantoate → AMP + H+ + (R)-Pantothenate + Diphosphate  (cytosol)
   Genes: DNICLGPH_05019
   Rhea 10912, 10913; KEGG R02473; MetaNetX MNXR102345

89. Pantothenate kinase (PNTK), EC 2.7.1.33
   ATP + (R)-Pantothenate → D-4'-Phosphopantothenate + ADP + H+  (cytosol)
   Genes: DNICLGPH_04503
   Rhea 16373, 16374; KEGG R03018; MetaNetX MNXR103050

90. Phosphopantothenate-cysteine ligase (PPNCL2), EC 6.3.2.5
   D-4'-Phosphopantothenate + CTP + L-Cysteine → N-((R)-4-Phosphopantothenoyl)-L-cysteine + CMP + H+ + Diphosphate  (cytosol)
   Genes: DNICLGPH_01262
   Rhea 19397, 19398; KEGG R04231; MetaNetX MNXR103119

91. Phosphopantothenoylcysteine decarboxylase (PPCDC), EC 4.1.1.36
   N-((R)-4-Phosphopantothenoyl)-L-cysteine + H+ → CO2 + Pantetheine 4'-phosphate  (cytosol)
   Genes: DNICLGPH_01262
   Rhea 16793, 16794; KEGG R03269; MetaNetX MNXR103098

92. Pantetheine-phosphate adenylyltransferase (PTPATi), EC 2.7.7.3
   ATP + H+ + Pantetheine 4'-phosphate → Dephospho-CoA + Diphosphate  (cytosol)
   Genes: DNICLGPH_01257
   Rhea 19801, 19802; KEGG R03035; MetaNetX MNXR95892

93. Dephospho-CoA kinase (DPCOAK), EC 2.7.1.24
   ATP + Dephospho-CoA → ADP + CoA + H+  (cytosol)
   Genes: DNICLGPH_04956
   Rhea 18245, 18246; KEGG R00130; MetaNetX MNXR97762

94. L-aspartate oxidase (ASPO3)
   L-Aspartate + Ubiquinone-8 → H+ + Iminoaspartate + Ubiquinol-8  (cytosol)
   Genes: DNICLGPH_04389
   Rhea 28683, 28684; MetaNetX MNXR96091

95. L-aspartate oxidase (ASPO5), EC 1.5.99
   L-Aspartate + Fumarate → H+ + Iminoaspartate + Succinate  (cytosol)
   Genes: DNICLGPH_04389
   Rhea 30043, 30044; MetaNetX MNXR96093

96. L-aspartate oxidase (ASPO6), EC 1.4.3.16
   L-Aspartate + O2 → Hydrogen peroxide + H+ + Iminoaspartate  (cytosol)
   Genes: DNICLGPH_04389
   Rhea 25876, 25877; KEGG R00481; MetaNetX MNXR96094

97. 6-carboxyhexanoate-CoA ligase (CHCOAL), EC 6.2.1.14
   ATP + CoA + Pimelate → AMP + Pimeloyl-CoA + Diphosphate  (cytosol)
   Rhea 14781, 14782; KEGG R03209; MetaNetX MNXR96667

98. Chorismate pyruvate lyase (CHRPL), EC 4.1.3.40
   Chorismate → 4-Hydroxybenzoate + Pyruvate  (cytosol)
   Genes: DNICLGPH_01065 or DNICLGPH_02615
   Rhea 16505, 16506; KEGG R01302; MetaNetX MNXR96711

99. Cob I yrinate a c diamide adenosyltransferase 1 (COB1NDAAT1)
   ATP + Cob-I-yrinate-a-c-diamide + H+ ⇌ Adenosyl-cobyrinate-a-c-diamide + Inorganic triphosphate  (cytosol)
   Genes: DNICLGPH_05168
   MetaNetX MNXR96816

100. Cob I yrinate a c diamide adenosyltransferase 2 (COB1NDAAT2)
   ATP + Cob-I-yrinate-a-c-diamide + H2O → Adenosyl-cobyrinate-a-c-diamide + Phosphate + Diphosphate  (cytosol)
   MetaNetX MNXR96817

101. 3,4-Dihydroxy-2-butanone-4-phosphate synthase (DB4PS), EC 4.1.99.12
   D-Ribulose 5-phosphate → 3,4-dihydroxy-2-butanone 4-phosphate + Formate  (cytosol)
   Genes: DNICLGPH_05379
   KEGG R07281; MetaNetX MNXR97178

102. Riboflavin synthase (RBFSa), EC 2.5.1.78, 2.5.1.9
   4-(1-D-Ribitylamino)-5-aminouracil + 3,4-dihydroxy-2-butanone 4-phosphate → 6,7-Dimethyl-8-(1-D-ribityl)lumazine + 2 H2O + Phosphate  (cytosol)
   Genes: DNICLGPH_01949 or DNICLGPH_03080
   KEGG R04457; MetaNetX MNXR97501

103. Riboflavin synthase (RBFSb), EC 2.5.1.9
   2 6,7-Dimethyl-8-(1-D-ribityl)lumazine → 4-(1-D-Ribitylamino)-5-aminouracil + Riboflavin C17H20N4O6  (cytosol)
   Genes: DNICLGPH_01949 or DNICLGPH_03080
   Rhea 20772, 20773; KEGG R00066; MetaNetX MNXR103430

104. Flavin reductase (FLVR), EC 1.5.1.30, 1.5.1.41
   H+ + NADPH + Riboflavin C17H20N4O6 → NADP+ + Reduced riboflavin  (cytosol)
   Genes: DNICLGPH_01170 or (DNICLGPH_00943 and DNICLGPH_00944)
   Rhea 19377, 19378; KEGG R05707; MetaNetX MNXR99601

105. Flavin reductase (NAD) (FLVRx), EC 1.5.1.36, 1.5.1.41
   H+ + NADH + Riboflavin C17H20N4O6 → NAD+ + Reduced riboflavin  (cytosol)
   Genes: DNICLGPH_01170
   Rhea 31455, 31456; KEGG R09750; MetaNetX MNXR99602

106. Riboflavin kinase (RBFK), EC 2.7.1.26
   ATP + Riboflavin C17H20N4O6 → ADP + FMN C17H19N4O9P + H+  (cytosol)
   Genes: DNICLGPH_04884
   Rhea 14357, 14358; KEGG R00549; MetaNetX MNXR103429

107. FMN adenylyltransferase (FMNAT), EC 2.7.7.2
   ATP + FMN C17H19N4O9P + H+ → FAD + Diphosphate  (cytosol)
   Genes: DNICLGPH_04052 or DNICLGPH_04884
   Rhea 17237, 17238; KEGG R00161; MetaNetX MNXR95501

108. FMN reductase (FMNRx), EC 1.5.1.-, 1.5.1.36, 1.5.1.39, 1.5.1.41, 1.5.1.42
   FMN C17H19N4O9P + H+ + NADH → Reduced FMN + NAD+  (cytosol)
   Genes: DNICLGPH_01170 or DNICLGPH_02467 or DNICLGPH_02830
   Rhea 21620, 21621; KEGG R05705; MetaNetX MNXR99607

109. FMN reductase (FMNRx2), EC 1.5.1.-, 1.5.1.38, 1.5.1.39
   FMN C17H19N4O9P + H+ + NADPH → Reduced FMN + NADP+  (cytosol)
   Genes: DNICLGPH_01170 or DNICLGPH_02467 or (DNICLGPH_00943 and DNICLGPH_00944)
   Rhea 21624, 21625; KEGG R05706; MetaNetX MNXR99597

110. 2,3-dihydroxybenzoylserine hydrolase (DHBSH)
   2,3-dihydroxybenzoylserine + H2O → 2,3-Dihydroxybenzoate + L-Serine  (cytosol)
   MetaNetX MNXR97370

111. 2,3-dihydro-2,3-dihydroxybenzoate dehydrogenase (DHBD), EC 1.3.1.28
   2,3-Dihydro-2,3-dihydroxybenzoate + NAD+ ⇌ 2,3-Dihydroxybenzoate + H+ + NADH  (cytosol)
   Genes: DNICLGPH_02330 or DNICLGPH_02549 or DNICLGPH_05499
   Rhea 23824, 23825; KEGG R01505; MetaNetX MNXR97368

112. 2,3-dihydroxybenzoate adenylate synthase (DHBS), EC 2.7.7.58
   2,3-Dihydroxybenzoate + ATP + H+ → (2,3-Dihydroxybenzoyl)adenylate + Diphosphate  (cytosol)
   Genes: DNICLGPH_00136 or DNICLGPH_05497
   Rhea 20229, 20230; KEGG R01504; MetaNetX MNXR97369

113. Enterochelin synthase (ENTCS)
   3 (2,3-Dihydroxybenzoyl)adenylate + 3 L-seryl-AMP → 6 AMP + Enterochelin + 10 H+  (cytosol)
   Genes: DNICLGPH_04019
   Rhea 28566, 28567; MetaNetX MNXR97933

114. (L-seryl)adenylate synthase (SERASr)
   ATP + H+ + L-Serine ⇌ Diphosphate + L-seryl-AMP  (cytosol)
   Genes: DNICLGPH_02760
   Rhea 28570, 28571; MetaNetX MNXR104332

115. Erythrose 4-phosphate dehydrogenase (E4PD), EC 1.2.1.72
   D-Erythrose 4-phosphate + H2O + NAD+ ⇌ 4-Phospho-D-erythronate + 2 H+ + NADH  (cytosol)
   Genes: DNICLGPH_01803 or DNICLGPH_05222
   Rhea 12056, 12057; KEGG R01825; MetaNetX MNXR97842

116. Erythronate 4-phosphate (4per) dehydrogenase (PERD), EC 1.1.1.290
   4-Phospho-D-erythronate + NAD+ ⇌ H+ + NADH + 2-Oxo-3-hydroxy-4-phosphobutanoate  (cytosol)
   Genes: DNICLGPH_04113
   Rhea 18829, 18830; KEGG R04210; MetaNetX MNXR102495

117. FAD reductase (FADRx), EC 1.5.1.36, 1.5.1.37, 1.5.1.45
   FAD + H+ + NADH → FADH2 + NAD+  (cytosol)
   Genes: DNICLGPH_01170
   Rhea 30147, 30148; KEGG R09748; MetaNetX MNXR99215

118. FAD reductase (FADRx2), EC 1.5.1.30, 1.5.1.45
   FAD + H+ + NADPH → FADH2 + NADP+  (cytosol)
   Genes: DNICLGPH_00943 and DNICLGPH_00944
   Rhea 30151, 30152; KEGG R09520; MetaNetX MNXR99216

119. Fe(III) reduction (FE3Ri)
   FADH2 + 2 Iron (Fe3+) → FAD + 2 Fe2+ + 2 H+  (cytosol)
   Genes: DNICLGPH_01170
   Rhea 30155, 30156; MetaNetX MNXR99524

120. GDP diphosphokinase (GDPDPK), EC 2.7.6.5
   ATP + GDP → AMP + H+ + Guanosine 3',5'-bis(diphosphate)  (cytosol)
   Genes: DNICLGPH_00958 or DNICLGPH_01279 or DNICLGPH_01540
   Rhea 28098, 28099; MetaNetX MNXR100088

121. Guanosine-3',5'-bis(diphosphate) 3'-diphosphatase (PPGPPDP), EC 3.1.7.2
   H2O + Guanosine 3',5'-bis(diphosphate) → GDP + Diphosphate  (cytosol)
   Genes: DNICLGPH_01279 or DNICLGPH_01540
   Rhea 14253, 14254; KEGG R00336; MetaNetX MNXR103109

122. Glutathione hydralase (periplasmic) (GTHRDHpp), EC 3.4.19.13
   Reduced glutathione + H2O → Cys Gly + L-Glutamate  (periplasm)
   Genes: DNICLGPH_00363
   Rhea 28807, 28808; KEGG R00494; MetaNetX MNXR100136

123. GTP cyclohydrolase I (GTPCI), EC 3.5.4.16
   GTP + H2O → 2-Amino-4-hydroxy-6-(erythro-1,2,3-trihydroxypropyl)dihydropteridine triphosphate + Formate + H+  (cytosol)
   Genes: DNICLGPH_03983
   Rhea 17473, 17474; KEGG R00424; MetaNetX MNXR100453

124. Dihydroneopterin triphosphate pyrophosphatase (DNTPPA), EC 3.6.1.67
   2-Amino-4-hydroxy-6-(erythro-1,2,3-trihydroxypropyl)dihydropteridine triphosphate + H2O → Dihydroneopterin monophosphate + H+ + Diphosphate  (cytosol)
   Genes: DNICLGPH_00992 or DNICLGPH_01149 or DNICLGPH_03598 or DNICLGPH_04953
   Rhea 25302, 25303; KEGG R04638; MetaNetX MNXR97680

125. Dihydroneopterin monophosphate dephosphorylase (DNMPPA), EC 3.6.1.-
   Dihydroneopterin monophosphate + H2O → Dihydroneopterin + Phosphate  (cytosol)
   Genes: DNICLGPH_00992 or DNICLGPH_01149 or DNICLGPH_03675
   Rhea 25306, 25307; KEGG R04621; MetaNetX MNXR126238

126. Dihydroneopterin aldolase reversible (DHNPA2r), EC 4.1.2.25
   Dihydroneopterin ⇌ 6-hydroxymethyl dihydropterin + Glycolaldehyde  (cytosol)
   Genes: DNICLGPH_05388
   Rhea 10540, 10541; KEGG R03504; MetaNetX MNXR125603

127. 6-hydroxymethyl-dihydropterin pyrophosphokinase (HPPK2), EC 2.7.6.3
   6-hydroxymethyl dihydropterin + ATP → 6-hydroxymethyl-dihydropterin pyrophosphate + AMP + H+  (cytosol)
   Genes: DNICLGPH_05021
   Rhea 11412, 11413; KEGG R03503; MetaNetX MNXR100694

128. GTP cyclohydrolase II (25drapp) (GTPCII2), EC 3.5.4.25
   GTP + 3 H2O → 2,5-Diamino-6-(ribosylamino)-4-(3H)-pyrimidinone 5'-phosphate + Formate + 2 H+ + Diphosphate  (cytosol)
   Genes: DNICLGPH_05155
   Rhea 23704, 23705; KEGG R00425; MetaNetX MNXR100455

129. Diaminohydroxyphosphoribosylaminopryrimidine deaminase (25drapp) (DHPPDA2), EC 3.5.4.26
   2,5-Diamino-6-(ribosylamino)-4-(3H)-pyrimidinone 5'-phosphate + H2O + H+ → 5-Amino-6-(5'-phosphoribosylamino)uracil + Ammonium  (cytosol)
   Genes: DNICLGPH_01948
   Rhea 21868, 21869; KEGG R03459; MetaNetX MNXR97435

130. 5-amino-6-(5-phosphoribosylamino)uracil reductase (APRAUR), EC 1.1.1.193
   5-Amino-6-(5'-phosphoribosylamino)uracil + H+ + NADPH → 5-Amino-6-(5'-phosphoribitylamino)uracil + NADP+  (cytosol)
   Genes: DNICLGPH_01948
   Rhea 17845, 17846; KEGG R03458; MetaNetX MNXR95898

131. Pyrimidine phosphatase (PMDPHT), EC 3.1.3.-, 3.1.3.104
   5-Amino-6-(5'-phosphoribitylamino)uracil + H2O → 4-(1-D-Ribitylamino)-5-aminouracil + Phosphate  (cytosol)
   Genes: DNICLGPH_01051 or DNICLGPH_01143 or DNICLGPH_04600
   Rhea 25197, 25198; KEGG R07280; MetaNetX MNXR96145

132. GTP diphosphokinase (GTPDPK), EC 2.7.6.5
   ATP + GTP → AMP + Guanosine 3'-diphosphate 5'-triphosphate + H+  (cytosol)
   Genes: DNICLGPH_00958 or DNICLGPH_01540
   Rhea 22088, 22089; KEGG R00429; MetaNetX MNXR100457

133. Guanosine 3'-diphosphate 5'-triphosphate 3'-diphosphatase (GDPTPDP), EC 3.1.7.2
   Guanosine 3'-diphosphate 5'-triphosphate + H2O → GTP + Diphosphate  (cytosol)
   Genes: DNICLGPH_01279
   Rhea 33055, 33056; MetaNetX MNXR100094

134. Guanosine-5'-triphosphate,3'-diphosphate diphosphatase (GTPDPDP), EC 3.6.1.11, 3.6.1.40
   Guanosine 3'-diphosphate 5'-triphosphate + H2O → H+ + Phosphate + Guanosine 3',5'-bis(diphosphate)  (cytosol)
   Genes: DNICLGPH_01101 or DNICLGPH_04307
   Rhea 13073, 13074; KEGG R03409; MetaNetX MNXR100099

135. Hydroxyethylthiazole kinase (HETZK), EC 2.7.1.50
   4-Methyl-5-(2-hydroxyethyl)-thiazole + ATP → 4-Methyl-5-(2-phosphoethyl)-thiazole + ADP + H+  (cytosol)
   Genes: DNICLGPH_03958
   Rhea 24212, 24213; KEGG R04448; MetaNetX MNXR100611

136. Hydroxymethylpyrimidine kinase (ATP) (HMPK1), EC 2.7.1.49
   4-Amino-5-hydroxymethyl-2-methylpyrimidine + ATP → 4-Amino-2-methyl-5-phosphomethylpyrimidine + ADP + H+  (cytosol)
   Genes: DNICLGPH_03111 or DNICLGPH_03957 or DNICLGPH_04235
   MetaNetX MNXR143164

137. Isochorismate synthase (ICHORS), EC 5.4.4.2
   Chorismate ⇌ Isochorismate  (cytosol)
   Genes: DNICLGPH_04058
   Rhea 18985, 18986; KEGG R01717; MetaNetX MNXR100784

138. Isochorismatase (ICHORT), EC 3.3.2.1
   H2O + Isochorismate → 2,3-Dihydro-2,3-dihydroxybenzoate + Pyruvate  (cytosol)
   Genes: DNICLGPH_01584 or DNICLGPH_03600 or DNICLGPH_05498
   Rhea 11112, 11113; KEGG R03037; MetaNetX MNXR100785

139. Lipoate-ATP adenylate transferase (LIPATPT), EC 2.7.7.63, 6.3.1.20
   ATP + Lipoate + H+ → Lipoyl-AMP + Diphosphate  (cytosol)
   Genes: DNICLGPH_03447
   Rhea 12913, 12914; KEGG R07770; MetaNetX MNXR101081

140. Lipoyl-adenylate protein ligase (LIPAMPL)
   Lipoyl-AMP → AMP + Lipoate (protein bound)  (cytosol)
   Genes: DNICLGPH_03447
   MetaNetX MNXR101080

141. L threonine kinase (LTHRK), EC 2.7.1.177
   ATP + L-Threonine → ADP + H+ + L-Threonine O-3-phosphate  (cytosol)
   Genes: DNICLGPH_02993
   Rhea 33707, 33708; KEGG R06531; MetaNetX MNXR101251

142. 3-methyl-2-oxobutanoate hydroxymethyltransferase (MOHMT), EC 2.1.2.11
   3-Methyl-2-oxobutanoate + H2O + 5,10-Methylenetetrahydrofolate → 2-Dehydropantoate + 5,6,7,8-Tetrahydrofolate  (cytosol)
   Genes: DNICLGPH_05020
   Rhea 11824, 11825; KEGG R01226; MetaNetX MNXR101702

143. 2-dehydropantoate 2-reductase (DPR), EC 1.1.1.169
   2-Dehydropantoate + H+ + NADPH → NADP+ + (R)-Pantoate  (cytosol)
   Genes: DNICLGPH_01098 or DNICLGPH_01959
   Rhea 16233, 16234; KEGG R02472; MetaNetX MNXR97779

144. NAD diphosphatase (NADDP), EC 3.6.1.22, 3.6.1.9
   H2O + NAD+ → AMP + 2 H+ + NMN  (cytosol)
   Genes: DNICLGPH_04233 or DNICLGPH_04428
   Rhea 11800, 11801; KEGG R00103; MetaNetX MNXR101861

145. Nicotinamide-nucleotide adenylyltransferase (NMNAT), EC 2.7.7.1, 2.7.7.18
   ATP + H+ + NMN → NAD+ + Diphosphate  (cytosol)
   Genes: DNICLGPH_02156 or DNICLGPH_04833
   Rhea 21360, 21361; KEGG R00137; MetaNetX MNXR95841

146. Nicotinamide-nucleotide amidase (NMNDA), EC 3.5.1.42
   H2O + NMN → Ammonium + Nicotinate D-ribonucleotide  (cytosol)
   Genes: DNICLGPH_00899
   Rhea 12400, 12401; KEGG R02322; MetaNetX MNXR101969

147. NMN nucleosidase (NMNN), EC 3.2.2.14
   H2O + NMN → H+ + Nicotinamide + Alpha-D-Ribose 5-phosphate  (cytosol)
   Genes: DNICLGPH_04794
   MetaNetX MNXR101971

148. Nicotinamidase (NNAM), EC 3.5.1.19
   H2O + Nicotinamide → Nicotinate + Ammonium  (cytosol)
   Genes: DNICLGPH_00687 or DNICLGPH_05219 or DNICLGPH_05463
   Rhea 14545, 14546; KEGG R01268; MetaNetX MNXR101977

149. Nicotinic acid mononucleotide pyrophosphorylase (NAMNPP), EC 6.3.4.21
   ATP + H2O + Nicotinate + 5-Phospho-alpha-D-ribose 1-diphosphate → ADP + Nicotinate D-ribonucleotide + Phosphate + Diphosphate  (cytosol)
   Genes: DNICLGPH_02461
   Rhea 36163, 36164; KEGG R01724; MetaNetX MNXR101909

150. NAD kinase (NADK), EC 2.7.1.23
   ATP + NAD+ → ADP + H+ + NADP+  (cytosol)
   Genes: DNICLGPH_04396
   Rhea 18629, 18630; KEGG R00104; MetaNetX MNXR101882

151. NAD nucleosidase (NADN), EC 3.2.2.5, 3.2.2.6, 3.5.1.-
   H2O + NAD+ → ADPribose + H+ + Nicotinamide  (cytosol)
   Rhea 16301, 16302; KEGG R00102; MetaNetX MNXR101888

152. NAD synthase (nh3) (NADS1), EC 6.3.1.5, 6.3.5.1
   ATP + Deamino-NAD+ + Ammonium → AMP + H+ + NAD+ + Diphosphate  (cytosol)
   Genes: DNICLGPH_03026
   Rhea 21188, 21189; KEGG R00189; MetaNetX MNXR101897

153. Nmn hydrolysis (NMNR), EC 3.1.3.-, 3.1.3.5
   H2O + NMN → Phosphate + N Ribosylnicotinamide  (extracellular space)
   Genes: DNICLGPH_00945
   Rhea 30815, 30816; KEGG R02323; MetaNetX MNXR101970

154. Pyridoxamine kinase (PYDAMK), EC 2.7.1.35
   ATP + Pyridoxamine → ADP + H+ + Pyridoxamine 5'-phosphate  (cytosol)
   Genes: DNICLGPH_03111
   Rhea 25104, 25105; KEGG R02493; MetaNetX MNXR103357

155. Ribosylnicotinamide kinase (RNMK), EC 2.7.1.22
   ATP + N Ribosylnicotinamide → ADP + H+ + NMN  (cytosol)
   Genes: DNICLGPH_04833
   Rhea 14017, 14018; KEGG R02324; MetaNetX MNXR104069

156. Thiamine kinase (TMK), EC 2.7.1.89
   ATP + Thiamin → ADP + H+ + Thiamin monophosphate  (cytosol)
   Genes: DNICLGPH_02626
   MetaNetX MNXR138875

157. Tyrosine lyase (TYRL), EC 4.1.99.19
   S-Adenosyl-L-methionine + NADPH + L-Tyrosine → P-Cresol + 5'-Deoxyadenosine + Dehydroglycine + H+ + L-Methionine + NADP+  (cytosol)
   Genes: DNICLGPH_00583
   Rhea 26361, 26362; MetaNetX MNXR104993